A KEGG organism pathway
Organism: Staphylococcus aureus subsp. aureus 11819-97 (CA-MRSA) (Prokaryotes > Bacteria > Bacilli > Staphylococcus) (part 4 of 6)
Projected from a reference pathway through KEGG orthologs, so not all of it need apply to this organism.

## Reaction sequence 61
(1) Nitrate <=> Nitrite. Nitrite + Acceptor + H2O <=> Nitrate + Reduced acceptor (R00798, EC 1.7.99.-). Catalysed by nitrate reductase / nitrite oxidoreductase, alpha subunit: MS7_2412; nitrate reductase / nitrite oxidoreductase, beta subunit: narH (MS7_2411); nitrate reductase gamma subunit: narI (MS7_2409).
(2) Nitrite <=> Ammonia. Ammonia + 3 NAD+ + 2 H2O <=> Nitrite + 3 NADH + 3 H+ (R00787, EC 1.7.1.4). Catalysed by nitrite reductase [NAD(P)H] small subunit: nirD (MS7_2414); nitrite reductase [NAD(P)H] large subunit: nirB (MS7_2415). Alternatively: Ammonia + 3 NADP+ + 2 H2O <=> Nitrite + 3 NADPH + 3 H+ (R00789, EC 1.7.1.4). Catalysed by nitrite reductase [NAD(P)H] small subunit: nirD; nitrite reductase [NAD(P)H] large subunit: nirB.

## Reaction sequence 62 (genes listed for only part of it)
(1) Triacylglycerol <=> 1,2-Diacyl-sn-glycerol. Triacylglycerol + H2O <=> 1,2-Diacyl-sn-glycerol + Fatty acid (R02250, EC 3.1.1.3). Catalysed by triacylglycerol lipase: lip2 (MS7_0310), lip (MS7_2675).
(2) 1,2-Diacyl-sn-glycerol <=> 1-Acylglycerol. 1,2-Diacyl-sn-glycerol + H2O <=> 1-Acylglycerol + Fatty acid (R02687, EC 3.1.1.3). Catalysed by triacylglycerol lipase: lip2, lip.
(3) 1-Acylglycerol <=> Glycerol. Reaction R01351. No gene is listed for this step.

## Reaction sequence 63 (genes listed for only part of it)
(1) D-Galactose <=> alpha-D-Galactose (R10619, EC 5.1.3.3). Catalysed by aldose 1-epimerase: MS7_2357.
(2) alpha-D-Galactose <=> alpha-D-Galactose 1-phosphate. Reaction R01092. No gene is listed for this step.
(3) alpha-D-Galactose 1-phosphate + UDP-glucose <=> UDP-alpha-D-galactose + D-Glucose 1-phosphate. Reaction R00955. No gene is listed for this step.
(4) UDP-alpha-D-galactose <=> UDP-glucose. UDP-glucose <=> UDP-alpha-D-galactose (R00291, EC 5.1.3.2). Catalysed by UDP-glucose 4-epimerase: MS7_0119.

## Further reactions
  (S)-3-Hydroxyhexadecanoyl-CoA <=> 3-Oxopalmitoyl-CoA. (S)-3-Hydroxyhexadecanoyl-CoA + NAD+ <=> 3-Oxopalmitoyl-CoA + NADH + H+ (R04737, EC 1.1.1.35). Catalysed by 3-hydroxyacyl-CoA dehydrogenase: MS7_0218.
  3-Oxopalmitoyl-CoA <=> Tetradecanoyl-CoA + Acetyl-CoA. Tetradecanoyl-CoA + Acetyl-CoA <=> CoA + 3-Oxopalmitoyl-CoA (R03991, EC 2.3.1.16). Catalysed by acetyl-CoA acyltransferase: MS7_0217.
  (S)-3-Hydroxytetradecanoyl-CoA <=> 3-Oxotetradecanoyl-CoA. (S)-3-Hydroxytetradecanoyl-CoA + NAD+ <=> 3-Oxotetradecanoyl-CoA + NADH (R04739, EC 1.1.1.35). Catalysed by 3-hydroxyacyl-CoA dehydrogenase: MS7_0218.
  3-Oxotetradecanoyl-CoA <=> Lauroyl-CoA + Acetyl-CoA. Lauroyl-CoA + Acetyl-CoA <=> CoA + 3-Oxotetradecanoyl-CoA (R03858, EC 2.3.1.16). Catalysed by acetyl-CoA acyltransferase: MS7_0217.
  (S)-3-Hydroxydodecanoyl-CoA <=> 3-Oxododecanoyl-CoA. (S)-3-Hydroxydodecanoyl-CoA + NAD+ <=> 3-Oxododecanoyl-CoA + NADH + H+ (R04741, EC 1.1.1.35). Catalysed by 3-hydroxyacyl-CoA dehydrogenase: MS7_0218.
  3-Oxododecanoyl-CoA <=> Decanoyl-CoA + Acetyl-CoA. Decanoyl-CoA + Acetyl-CoA <=> CoA + 3-Oxododecanoyl-CoA (R04742, EC 2.3.1.16). Catalysed by acetyl-CoA acyltransferase: MS7_0217.
  (S)-Hydroxydecanoyl-CoA <=> 3-Oxodecanoyl-CoA. (S)-Hydroxydecanoyl-CoA + NAD+ <=> 3-Oxodecanoyl-CoA + NADH + H+ (R04743, EC 1.1.1.35). Catalysed by 3-hydroxyacyl-CoA dehydrogenase: MS7_0218.
  3-Oxodecanoyl-CoA <=> Octanoyl-CoA + Acetyl-CoA. Octanoyl-CoA + Acetyl-CoA <=> CoA + 3-Oxodecanoyl-CoA (R03778, EC 2.3.1.16). Catalysed by acetyl-CoA acyltransferase: MS7_0217.
  (S)-3-Hydroxyoctanoyl-CoA <=> 3-Oxooctanoyl-CoA. (S)-3-Hydroxyoctanoyl-CoA + NAD+ <=> 3-Oxooctanoyl-CoA + NADH + H+ (R04745, EC 1.1.1.35). Catalysed by 3-hydroxyacyl-CoA dehydrogenase: MS7_0218.
  3-Oxooctanoyl-CoA <=> Hexanoyl-CoA + Acetyl-CoA. Hexanoyl-CoA + Acetyl-CoA <=> CoA + 3-Oxooctanoyl-CoA (R04747, EC 2.3.1.16). Catalysed by acetyl-CoA acyltransferase: MS7_0217.
  (S)-Hydroxyhexanoyl-CoA <=> 3-Oxohexanoyl-CoA. (S)-Hydroxyhexanoyl-CoA + NAD+ <=> 3-Oxohexanoyl-CoA + NADH + H+ (R04748, EC 1.1.1.35). Catalysed by 3-hydroxyacyl-CoA dehydrogenase: MS7_0218.
  3-Oxohexanoyl-CoA <=> Butanoyl-CoA + Acetyl-CoA. Acetyl-CoA + Butanoyl-CoA <=> CoA + 3-Oxohexanoyl-CoA (R01177, EC 2.3.1.16, 2.3.1.9). Catalysed by acetyl-CoA C-acetyltransferase: thlA, MS7_0565; acetyl-CoA acyltransferase: MS7_0217.
  (S)-3-Hydroxybutanoyl-CoA <=> Acetoacetyl-CoA. (S)-3-Hydroxybutanoyl-CoA + NAD+ <=> Acetoacetyl-CoA + NADH + H+ (R01975, EC 1.1.1.35). Catalysed by 3-hydroxyacyl-CoA dehydrogenase: MS7_0218.
  Propenoyl-CoA <=> Propanoyl-CoA. Propanoyl-CoA + NADP+ <=> Propenoyl-CoA + NADPH + H+ (R00919, EC 1.3.1.-). Catalysed by acrylyl-CoA reductase (NADPH): yhfP (MS7_2388).
  Catechol <=> 2-Hydroxymuconate semialdehyde. Catechol + Oxygen <=> 2-Hydroxymuconate semialdehyde (R00816, EC 1.13.11.2). Catalysed by catechol 2,3-dioxygenase: MS7_1151, MS7_2528.
  2-Hydroxymuconate <=> gamma-Oxalocrotonate (R03966, EC 5.3.2.6). Catalysed by 4-oxalocrotonate tautomerase: ywhB (MS7_1320).
  Acetaldehyde <=> Acetyl-CoA. Acetaldehyde + CoA + NAD+ <=> Acetyl-CoA + NADH + H+ (R00228, EC 1.2.1.10). Catalysed by acetaldehyde dehydrogenase / alcohol dehydrogenase: MS7_0142.
  4-Methylcatechol <=> 2-Hydroxy-5-methyl-cis,cis-muconic semialdehyde. 4-Methylcatechol + Oxygen <=> 2-Hydroxy-5-methyl-cis,cis-muconic semialdehyde (R05295, EC 1.13.11.2). Catalysed by catechol 2,3-dioxygenase: MS7_1151, MS7_2528.
  2-Hydroxy-5-methyl-cis,cis-muconate <=> 2-Oxo-5-methyl-cis-muconate (R05389, EC 5.3.2.6). Catalysed by 4-oxalocrotonate tautomerase: ywhB.
  3-Oxo-OPC8-CoA <=> OPC6-CoA. OPC6-CoA + Acetyl-CoA <=> CoA + 3-Oxo-OPC8-CoA (R07891, EC 2.3.1.16). Catalysed by acetyl-CoA acyltransferase: MS7_0217.
  3-Oxo-OPC6-CoA <=> OPC4-CoA. OPC4-CoA + Acetyl-CoA <=> CoA + 3-Oxo-OPC6-CoA (R07895, EC 2.3.1.16). Catalysed by acetyl-CoA acyltransferase: MS7_0217.
  3-Oxo-OPC4-CoA <=> (+)-7-Isojasmonic acid CoA. (+)-7-Isojasmonic acid CoA + Acetyl-CoA <=> CoA + 3-Oxo-OPC4-CoA (R07899, EC 2.3.1.16). Catalysed by acetyl-CoA acyltransferase: MS7_0217.
  Pyruvate <=> Oxaloacetate. ATP + Pyruvate + HCO3- <=> ADP + Orthophosphate + Oxaloacetate (R00344, EC 6.4.1.1). Catalysed by pyruvate carboxylase: pyc (MS7_1071).
  2-Oxoglutarate <=> L-Glutamate. L-Glutamate + NADP+ + H2O <=> 2-Oxoglutarate + Ammonia + NADPH + H+ (R00248, EC 1.4.1.13). Catalysed by glutamate synthase (NADPH) large chain: gltB (MS7_0445); glutamate synthase (NADPH) small chain: gltD (MS7_0446).
  D-Erythrose 4-phosphate + Glycerone phosphate <=> Sedoheptulose 1,7-bisphosphate. Sedoheptulose 1,7-bisphosphate <=> Glycerone phosphate + D-Erythrose 4-phosphate (R01829, EC 4.1.2.13). Catalysed by fructose-bisphosphate aldolase, class I: fda; fructose-bisphosphate aldolase, class II: fba.
  5'-Methylthioadenosine <=> 5-Methylthio-D-ribose. 5'-Methylthioadenosine + H2O <=> Adenine + 5-Methylthio-D-ribose (R01401, EC 3.2.2.9). Catalysed by adenosylhomocysteine nucleosidase: mtnN.
  5'-Methylthioadenosine <=> S-Methyl-5-thio-D-ribose 1-phosphate. 5'-Methylthioadenosine + Orthophosphate <=> Adenine + S-Methyl-5-thio-D-ribose 1-phosphate (R01402, EC 2.4.2.28). Catalysed by purine-nucleoside/S-methyl-5'-thioadenosine phosphorylase / adenosine deaminase: MS7_1144.
  CTP + D-Ribitol 5-phosphate <=> CDP-ribitol. CTP + D-Ribitol 5-phosphate <=> Diphosphate + CDP-ribitol (R02921, EC 2.7.7.40). Catalysed by D-ribitol-5-phosphate cytidylyltransferase: ispD1 (MS7_0239), ispD2 (MS7_0245).
  Glutaryl-CoA <=> Crotonoyl-CoA. Glutaryl-CoA + Electron-transferring flavoprotein <=> Crotonoyl-CoA + Reduced electron-transferring flavoprotein + CO2 (R02488, EC 1.3.8.6). Catalysed by glutaryl-CoA dehydrogenase: MS7_0219.
  Hydroxypyruvate <=> D-Glycerate. D-Glycerate + NAD+ <=> Hydroxypyruvate + NADH + H+ (R01388, EC 1.1.1.26). Catalysed by glyoxylate reductase: MS7_0885.
  D-Glycerate <=> 2-Phospho-D-glycerate. D-Glycerate + ATP <=> 2-Phospho-D-glycerate + ADP (R08572, EC 2.7.1.165). Catalysed by glycerate 2-kinase: MS7_0792, MS7_2446.
  2-Phosphoglycolate <=> Glycolate. 2-Phosphoglycolate + H2O <=> Glycolate + Orthophosphate (R01334, EC 3.1.3.18). Catalysed by phosphoglycolate phosphatase: MS7_0545, MS7_0562.
  Uridine <=> alpha-D-Ribose 1-phosphate. Uridine + Orthophosphate <=> Uracil + alpha-D-Ribose 1-phosphate (R01876, EC 2.4.2.2). Catalysed by pyrimidine-nucleoside phosphorylase: pdp (MS7_2154).
  Guanosine <=> alpha-D-Ribose 1-phosphate. Guanosine + Orthophosphate <=> Guanine + alpha-D-Ribose 1-phosphate (R02147, EC 2.4.2.1). Catalysed by purine-nucleoside phosphorylase: MS7_0127, MS7_2156; purine-nucleoside/S-methyl-5'-thioadenosine phosphorylase / adenosine deaminase: MS7_1144.
  Adenylyl-[sulfur-carrier protein] <=> Thiocarboxy-[sulfur-carrier protein]. [Enzyme]-S-sulfanylcysteine + Adenylyl-[sulfur-carrier protein] + Reduced acceptor <=> AMP + Thiocarboxy-[sulfur-carrier protein] + [Enzyme]-cysteine + Acceptor (R07461, EC 2.8.1.4). Catalysed by tRNA uracil 4-sulfurtransferase: thiI (MS7_1721).
  4-Amino-5-hydroxymethyl-2-methylpyrimidine diphosphate + 2-(2-Carboxy-4-methylthiazol-5-yl)ethyl phosphate <=> Thiamin monophosphate. 4-Amino-5-hydroxymethyl-2-methylpyrimidine diphosphate + 2-(2-Carboxy-4-methylthiazol-5-yl)ethyl phosphate <=> Thiamin monophosphate + Diphosphate + CO2 (R10712, EC 2.5.1.3). Catalysed by thiamine-phosphate pyrophosphorylase: thiE.
  2-Methoxy-6-all-trans-polyprenyl-1,4-benzoquinol <=> 5-Methoxy-2-methyl-3-(all-trans-polyprenyl)benzene-1,4-diol. S-Adenosyl-L-methionine + 2-Methoxy-6-all-trans-polyprenyl-1,4-benzoquinol <=> S-Adenosyl-L-homocysteine + 5-Methoxy-2-methyl-3-(all-trans-polyprenyl)benzene-1,4-diol (R09737, EC 2.1.1.201). Catalysed by demethylmenaquinone methyltransferase / 2-methoxy-6-polyprenyl-1,4-benzoquinol methylase: ubiE.
  Xylitol <=> D-Xylulose. Xylitol + NAD+ <=> D-Xylulose + NADH + H+ (R01896, EC 1.1.1.14). Catalysed by L-iditol 2-dehydrogenase: MS7_0236, MS7_0238.
  N-Succinyl-LL-2,6-diaminoheptanedioate <=> LL-2,6-Diaminoheptanedioate. N-Succinyl-LL-2,6-diaminoheptanedioate + H2O <=> Succinate + LL-2,6-Diaminoheptanedioate (R02734, EC 3.5.1.18). Catalysed by succinyl-diaminopimelate desuccinylase: MS7_1757, dapE (MS7_2038).
  3-Oxoadipyl-CoA <=> Succinyl-CoA. Succinyl-CoA + Acetyl-CoA <=> CoA + 3-Oxoadipyl-CoA (R00829, EC 2.3.1.16). Catalysed by acetyl-CoA acyltransferase: MS7_0217.
  2,5-Diamino-6-(5-phospho-D-ribosylamino)pyrimidin-4(3H)-one <=> 2,5-Diamino-6-(5-phospho-D-ribitylamino)pyrimidin-4(3H)-one. 2,5-Diamino-6-(5-phospho-D-ribosylamino)pyrimidin-4(3H)-one + NADH + H+ <=> 2,5-Diamino-6-(5-phospho-D-ribitylamino)pyrimidin-4(3H)-one + NAD+ (R09375, EC 1.1.1.302). Catalysed by 2,5-diamino-6-(ribosylamino)-4(3H)-pyrimidinone 5'-phosphate reductase: MS7_0065.
  Nicotinate D-ribonucleotide <=> Deamino-NAD+. ATP + Nicotinate D-ribonucleotide <=> Diphosphate + Deamino-NAD+ (R03005, EC 2.7.7.18). Catalysed by nicotinate-nucleotide adenylyltransferase: nadD (MS7_1611).
  Deamino-NAD+ <=> NAD+. ATP + Deamino-NAD+ + Ammonia <=> AMP + Diphosphate + NAD+ (R00189, EC 6.3.1.5). Catalysed by NAD+ synthase: nadE (MS7_1947).
  L-Leucine <=> 4-Methyl-2-oxopentanoate. L-Leucine + 2-Oxoglutarate <=> 4-Methyl-2-oxopentanoate + L-Glutamate (R01090, EC 2.6.1.42). Catalysed by branched-chain amino acid aminotransferase: ilvE.
  4-Methyl-2-oxopentanoate + Thiamin diphosphate <=> 3-Methyl-1-hydroxybutyl-ThPP + CO2 (R07601, EC 1.2.4.4). Catalysed by 2-oxoisovalerate dehydrogenase E1 component subunit alpha: bfmBAA (MS7_1535); 2-oxoisovalerate dehydrogenase E1 component subunit beta: bfmBAB (MS7_1534).
  3-Methyl-1-hydroxybutyl-ThPP + Enzyme N6-(lipoyl)lysine <=> [Dihydrolipoyllysine-residue (2-methylpropanoyl)transferase] S-(3-methylbutanoyl)dihydrolipoyllysine + Thiamin diphosphate (R07602, EC 1.2.4.4). Catalysed by 2-oxoisovalerate dehydrogenase E1 component subunit alpha: bfmBAA; 2-oxoisovalerate dehydrogenase E1 component subunit beta: bfmBAB.
  [Dihydrolipoyllysine-residue (2-methylpropanoyl)transferase] S-(3-methylbutanoyl)dihydrolipoyllysine <=> 3-Methylbutanoyl-CoA + Enzyme N6-(dihydrolipoyl)lysine. 3-Methylbutanoyl-CoA + Enzyme N6-(dihydrolipoyl)lysine <=> CoA + [Dihydrolipoyllysine-residue (2-methylpropanoyl)transferase] S-(3-methylbutanoyl)dihydrolipoyllysine (R04097, EC 2.3.1.168). Catalysed by 2-oxoisovalerate dehydrogenase E2 component (dihydrolipoyl transacylase): MS7_1533.
  D-Fructose 6-phosphate <=> D-Mannose 6-phosphate. D-Mannose 6-phosphate <=> D-Fructose 6-phosphate (R00772, EC 5.3.1.8). Catalysed by mannose-6-phosphate isomerase: MS7_2161, MS7_2647.
  4-(Cytidine 5'-diphospho)-2-C-methyl-D-erythritol <=> 2-Phospho-4-(cytidine 5'-diphospho)-2-C-methyl-D-erythritol. 4-(Cytidine 5'-diphospho)-2-C-methyl-D-erythritol + ATP <=> 2-Phospho-4-(cytidine 5'-diphospho)-2-C-methyl-D-erythritol + ADP (R05634, EC 2.7.1.148). Catalysed by 4-diphosphocytidyl-2-C-methyl-D-erythritol kinase: ispE (MS7_0472).
  Anthraniloyl-CoA <=> 2-Methylquinolin-4-ol. Anthraniloyl-CoA + 2 Malonyl-CoA <=> 2-Methylquinolin-4-ol + 3 CO2 + 3 CoA (R12049, EC 2.3.1.-). Catalysed by acyl carrier protein: acpP (MS7_1190).
  Indoleglycerol phosphate <=> Indole. Indoleglycerol phosphate <=> Indole + D-Glyceraldehyde 3-phosphate (R02340, EC 4.2.1.20). Catalysed by tryptophan synthase alpha chain: trpA; tryptophan synthase beta chain: trpB.
  Acetate <=> Acetyl-CoA. ATP + Acetate + CoA <=> AMP + Diphosphate + Acetyl-CoA (R00235, EC 6.2.1.1). Catalysed by acetyl-CoA synthetase: MS7_1739, MS7_2613.
  5,10-Methylenetetrahydrofolate <=> 5-Methyltetrahydrofolate. 5-Methyltetrahydrofolate + NAD+ <=> 5,10-Methylenetetrahydrofolate + NADH + H+ (R07168, EC 1.5.1.54). Catalysed by methionine synthase / methylenetetrahydrofolate reductase (NADH): MS7_0347.
  Adenosine <=> Inosine. Adenosine + H2O <=> Inosine + Ammonia (R01560, EC 3.5.4.4). Catalysed by purine-nucleoside/S-methyl-5'-thioadenosine phosphorylase / adenosine deaminase: MS7_1144.
  Inosine <=> Hypoxanthine. Inosine + Orthophosphate <=> Hypoxanthine + alpha-D-Ribose 1-phosphate (R01863, EC 2.4.2.1). Catalysed by purine-nucleoside phosphorylase: MS7_0127, MS7_2156; purine-nucleoside/S-methyl-5'-thioadenosine phosphorylase / adenosine deaminase: MS7_1144.
  Thiamin monophosphate <=> Thiamine. Thiamin monophosphate + H2O <=> Thiamine + Orthophosphate (R02135, EC 3.1.3.1, 3.1.3.100). Catalysed by alkaline phosphatase: phoB; ribosome biogenesis GTPase / thiamine phosphate phosphatase: rsgA (MS7_1179).
  Thiamine <=> Thiamin diphosphate. ATP + Thiamine <=> AMP + Thiamin diphosphate (R00619, EC 2.7.6.2). Catalysed by thiamine pyrophosphokinase: MS7_1181.
  UDP-N-acetyl-alpha-D-glucosamine <=> UDP-2-acetamido-4-dehydro-2,6-dideoxyglucose. UDP-N-acetyl-alpha-D-glucosamine <=> UDP-2-acetamido-4-dehydro-2,6-dideoxyglucose + H2O (R10266, EC 4.2.1.135). Catalysed by UDP-N-acetylglucosamine 4,6-dehydratase: MS7_0146.
  2-trans,6-trans-Farnesal <=> Farnesoic acid. 2-trans,6-trans-Farnesal + NAD+ + H2O <=> Farnesoic acid + NADH + H+ (R08146, EC 1.2.1.3). Catalysed by aldehyde dehydrogenase (NAD+): aldA (MS7_0161), MS7_2138.
  L-Threonine <=> 2-Oxobutanoate. L-Threonine <=> 2-Oxobutanoate + Ammonia (R00996, EC 4.3.1.19). Catalysed by threonine dehydratase: MS7_1394, MS7_2073.
  Pimelate <=> Pimeloyl-CoA. ATP + Pimelate + CoA <=> AMP + Diphosphate + Pimeloyl-CoA (R03209, EC 6.2.1.14). Catalysed by 6-carboxyhexanoate--CoA ligase: MS7_2438.
  7,8-Dihydroneopterin 3'-triphosphate <=> 6-Pyruvoyltetrahydropterin. 7,8-Dihydroneopterin 3'-triphosphate <=> 6-Pyruvoyltetrahydropterin + Triphosphate (R04286, EC 4.2.3.12). Catalysed by 6-pyruvoyltetrahydropterin/6-carboxytetrahydropterin synthase: queD.
  Ammonia <=> L-Glutamine. ATP + L-Glutamate + Ammonia <=> ADP + Orthophosphate + L-Glutamine (R00253, EC 6.3.1.2). Catalysed by glutamine synthetase: glnA (MS7_1266).
  L-Arginine <=> L-Ornithine + Urea. L-Arginine + H2O <=> L-Ornithine + Urea (R00551, EC 3.5.3.1). Catalysed by arginase: rocF (MS7_2179).
  O-Phospho-L-homoserine <=> L-Threonine. O-Phospho-L-homoserine + H2O <=> L-Threonine + Orthophosphate (R01466, EC 4.2.3.1). Catalysed by threonine synthase: thrC (MS7_1288).
  Ascorbate <=> L-Ascorbate 6-phosphate. Protein N(pi)-phospho-L-histidine + Ascorbate <=> Protein histidine + L-Ascorbate 6-phosphate (R07671, EC 2.7.1.194). Catalysed by ascorbate PTS system EIIA or EIIAB component: MS7_0321; ascorbate PTS system EIIB component: MS7_0320; ascorbate PTS system EIIC component: MS7_0319.
  L-Serine <=> Pyruvate. L-Serine <=> Pyruvate + Ammonia (R00220, EC 4.3.1.17, 4.3.1.19). Catalysed by L-serine dehydratase: sdaAA (MS7_2536), sdaAB (MS7_2537); threonine dehydratase: MS7_1394, MS7_2073.
  3-Aminopropanal <=> beta-Alanine. 3-Aminopropanal + NAD+ + H2O <=> beta-Alanine + NADH + H+ (R00904, EC 1.2.1.3). Catalysed by aldehyde dehydrogenase (NAD+): aldA, MS7_2138.
  8-Amino-7-(carboxyamino)nonanoate <=> Dethiobiotin. 8-Amino-7-(carboxyamino)nonanoate + ATP <=> Dethiobiotin + ADP + Orthophosphate (R12934, EC 6.3.3.3). Catalysed by dethiobiotin synthetase: bioD.
  Decaprenol phosphate + UDP-N-acetyl-D-glucosamine <=> GlcNAc-pyrophosphoryldecaprenol. UDP-N-acetyl-D-glucosamine + Decaprenol phosphate <=> UMP + GlcNAc-pyrophosphoryldecaprenol (R12075, EC 2.7.8.35). Catalysed by UDP-GlcNAc:undecaprenyl-phosphate/decaprenyl-phosphate GlcNAc-1-phosphate transferase: MS7_0797.
  1D-myo-Inositol 3-phosphate <=> myo-Inositol. 1D-myo-Inositol 3-phosphate + H2O <=> myo-Inositol + Orthophosphate (R01187, EC 3.1.3.25). Catalysed by myo-inositol-1(or 4)-monophosphatase: MS7_1064, MS7_2328.
  N4-Acetylaminobutanal <=> 4-Acetamidobutanoate. N4-Acetylaminobutanal + NAD+ + H2O <=> 4-Acetamidobutanoate + NADH + H+ (R05050, EC 1.2.1.3). Catalysed by aldehyde dehydrogenase (NAD+): aldA, MS7_2138.
  Sulfite <=> Hydrogen sulfide. Hydrogen sulfide + 3 NADP+ + 3 H2O <=> Sulfite + 3 NADPH + 3 H+ (R00858, EC 1.8.1.2). Catalysed by sulfite reductase (NADPH) flavoprotein alpha-component: MS7_2625.
  1-Acyl-sn-glycerol 3-phosphate <=> Phosphatidate. Phosphatidate + CoA <=> 1-Acyl-sn-glycerol 3-phosphate + Acyl-CoA (R02241, EC 2.3.1.51). Catalysed by 1-acyl-sn-glycerol-3-phosphate acyltransferase: MS7_1733.
  [Lipoyl-carrier protein E2]-N6-octanoyl-L-lysine <=> Enzyme N6-(dihydrolipoyl)lysine. [Lipoyl-carrier protein E2]-N6-octanoyl-L-lysine + [Fe-S] cluster scaffold protein carrying a [4Fe-4S]2+ cluster + 2 S-Adenosyl-L-methionine + 2 Reduced [2Fe-2S] ferredoxin + 8 H+ <=> Enzyme N6-(dihydrolipoyl)lysine + [Fe-S] cluster scaffold protein + 2 Hydrogen sulfide + 4 Fe2+ + 2 L-Methionine + 2 5'-Deoxyadenosine + 2 Oxidized [2Fe-2S] ferredoxin (R12423, EC 2.8.1.8). Catalysed by lipoyl synthase: lipA.
  2,5-Dioxopentanoate <=> 2-Oxoglutarate. 2,5-Dioxopentanoate + NADP+ + H2O <=> 2-Oxoglutarate + NADPH + H+ (R00264, EC 1.2.1.3). Catalysed by aldehyde dehydrogenase (NAD+): aldA, MS7_2138.
  3-Phospho-D-glycerate <=> 3-Phosphonooxypyruvate. 3-Phospho-D-glycerate + NAD+ <=> 3-Phosphonooxypyruvate + NADH + H+ (R01513, EC 1.1.1.95). Catalysed by D-3-phosphoglycerate dehydrogenase / 2-oxoglutarate reductase: serA (MS7_1730).
  4-Aminobutanoate <=> Succinate semialdehyde. 4-Aminobutanoate + 2-Oxoglutarate <=> Succinate semialdehyde + L-Glutamate (R01648, EC 2.6.1.19). Catalysed by 4-aminobutyrate aminotransferase: MS7_2609.
  Phosphatidate <=> CDP-diacylglycerol. CTP + Phosphatidate <=> Diphosphate + CDP-diacylglycerol (R01799, EC 2.7.7.41). Catalysed by phosphatidate cytidylyltransferase: MS7_1219.
  L-Arogenate <=> L-Phenylalanine. L-Arogenate <=> L-Phenylalanine + H2O + CO2 (R00691, EC 4.2.1.51). Catalysed by prephenate dehydratase: MS7_1950.
  L-Glutamate 5-semialdehyde <=> L-Glutamate. L-Glutamate 5-semialdehyde + NADP+ + H2O <=> L-Glutamate + NADPH + H+ (R13148, EC 1.2.1.88). Catalysed by 1-pyrroline-5-carboxylate dehydrogenase: pruA (MS7_2561).
  Nitrate <=> Nitrite. Nitrate + Hydroquinone <=> Nitrite + Quinone + H2O (R09497, EC 1.7.5.1). Catalysed by nitrate reductase / nitrite oxidoreductase, alpha subunit: MS7_2412; nitrate reductase / nitrite oxidoreductase, beta subunit: narH; nitrate reductase gamma subunit: narI.
  D-Glucose 1-phosphate <=> D-Glucose 6-phosphate (R08639, EC 5.4.2.2). Catalysed by phosphoglucomutase: pgcA.
  Hexadecanoic acid <=> Palmitoyl-CoA. ATP + Hexadecanoic acid + CoA <=> AMP + Palmitoyl-CoA + Diphosphate (R01280, EC 6.2.1.3). Catalysed by long-chain-fatty-acid---CoA ligase: MS7_0220.
  D-Ribose 5-phosphate <=> 5-Phospho-alpha-D-ribose 1-diphosphate. ATP + D-Ribose 5-phosphate <=> AMP + 5-Phospho-alpha-D-ribose 1-diphosphate (R01049, EC 2.7.6.1). Catalysed by ribose-phosphate pyrophosphokinase: prs (MS7_0477).
  D-Ribose 5-phosphate + D-Glyceraldehyde 3-phosphate + L-Glutamine <=> Pyridoxal phosphate. D-Ribose 5-phosphate + D-Glyceraldehyde 3-phosphate + L-Glutamine <=> Pyridoxal phosphate + L-Glutamate + 3 H2O + Orthophosphate (R10089, EC 4.3.3.6). Catalysed by pyridoxal 5'-phosphate synthase pdxS subunit: MS7_0508; pyridoxal 5'-phosphate synthase pdxT subunit: pdxT (MS7_0509).
  2-Oxoadipate <=> Glutaryl-CoA. 2-Oxoadipate + CoA + NAD+ <=> Glutaryl-CoA + CO2 + NADH + H+ (R01933, EC 1.2.1.-). Catalysed by dihydrolipoyl dehydrogenase: MS7_1053, MS7_1536; 2-oxoglutarate dehydrogenase E2 component (dihydrolipoamide succinyltransferase): sucB.
  Malonyl-[acyl-carrier protein] + Hexadecanoyl-[acp] <=> 3-Oxostearoyl-[acp]. Hexadecanoyl-[acp] + Malonyl-[acyl-carrier protein] <=> 3-Oxostearoyl-[acp] + Acyl-carrier protein + CO2 (R07762, EC 2.3.1.179). Catalysed by 3-oxoacyl-[acyl-carrier-protein] synthase II: fabF.
  3-Oxostearoyl-[acp] <=> (3R)-3-Hydroxyoctadecanoyl-[acyl-carrier protein]. 3-Oxostearoyl-[acp] + NADPH + H+ <=> (3R)-3-Hydroxyoctadecanoyl-[acyl-carrier protein] + NADP+ (R07763, EC 1.1.1.100). Catalysed by 3-oxoacyl-[acyl-carrier protein] reductase: fabG, MS7_1238.
  (3R)-3-Hydroxyoctadecanoyl-[acyl-carrier protein] <=> (2E)-Octadecenoyl-[acp]. (3R)-3-Hydroxyoctadecanoyl-[acyl-carrier protein] <=> (2E)-Octadecenoyl-[acp] + H2O (R07764, EC 2.3.1.-, 4.2.1.-). Catalysed by 3-hydroxyacyl-[acyl-carrier-protein] dehydratase: fabZ.
  (2E)-Octadecenoyl-[acp] <=> Octadecanoyl-[acyl-carrier protein]. (2E)-Octadecenoyl-[acp] + NADH + H+ <=> Octadecanoyl-[acyl-carrier protein] + NAD+ (R07765, EC 1.3.1.9). Catalysed by enoyl-[acyl-carrier protein] reductase I: fabI.
  Octanoic acid <=> [Lipoyl-carrier protein E2]-N6-octanoyl-L-lysine. ATP + Octanoic acid + Lipoyl-carrier protein E2 <=> [Lipoyl-carrier protein E2]-N6-octanoyl-L-lysine + AMP + Diphosphate (R12429, EC 6.3.1.20). Catalysed by lipoate---protein ligase: MS7_0317, lplJ (MS7_0985).
  Retinol <=> Retinal. Retinol + NAD+ <=> Retinal + NADH + H+ (R02124, EC 1.1.1.1). Catalysed by alcohol dehydrogenase, propanol-preferring: adh (MS7_0658).
  CoA <=> Acyl-carrier protein. CoA + Apo-[acyl-carrier protein] <=> Adenosine 3',5'-bisphosphate + Acyl-carrier protein (R01625, EC 2.7.8.7). Catalysed by holo-[acyl-carrier protein] synthase: acpS (MS7_2088).
  3-Oxopropanoate <=> beta-Alanine. beta-Alanine + 2-Oxoglutarate <=> 3-Oxopropanoate + L-Glutamate (R00908, EC 2.6.1.19). Catalysed by 4-aminobutyrate aminotransferase: MS7_2609.
  Propanoyl-CoA <=> Propanoyl phosphate. Propanoyl-CoA + Orthophosphate <=> Propanoyl phosphate + CoA (R00921, EC 2.3.1.8). Catalysed by phosphate acetyltransferase: pta.
  Propanoyl-CoA <=> 2-Methylacetoacetyl-CoA. Propanoyl-CoA + Acetyl-CoA <=> CoA + 2-Methylacetoacetyl-CoA (R00927, EC 2.3.1.16). Catalysed by acetyl-CoA acyltransferase: MS7_0217.
  Propanoyl-CoA <=> Enzyme N6-(S-propyldihydrolipoyl)lysine. Propanoyl-CoA + Enzyme N6-(dihydrolipoyl)lysine <=> CoA + Enzyme N6-(S-propyldihydrolipoyl)lysine (R10998, EC 2.3.1.168). Catalysed by 2-oxoisovalerate dehydrogenase E2 component (dihydrolipoyl transacylase): MS7_1533.
  L-Glutamate <=> L-Glutamine. L-Glutamine + H2O <=> L-Glutamate + Ammonia (R00256, EC 3.5.1.2, 6.3.5.5). Catalysed by carbamoyl-phosphate synthase large subunit: carB; carbamoyl-phosphate synthase small subunit: carA; phosphoribosylformylglycinamidine synthase subunit PurQ / glutaminase: purQ.
  2-Oxoglutaramate <=> 2-Oxoglutarate. 2-Oxoglutaramate + H2O <=> 2-Oxoglutarate + Ammonia (R00269, EC 3.5.1.3). Catalysed by omega-amidase: MS7_2046.
  L-Glutamate <=> D-Glutamate (R00260, EC 5.1.1.3). Catalysed by glutamate racemase: murI (MS7_1107).
  2-Oxoglutarate <=> L-Glutamate. 2 L-Glutamate + NADP+ <=> L-Glutamine + 2-Oxoglutarate + NADPH + H+ (R00114, EC 1.4.1.13). Catalysed by glutamate synthase (NADPH) large chain: gltB; glutamate synthase (NADPH) small chain: gltD.
  L-Glutamate <=> (S)-1-Pyrroline-5-carboxylate. (S)-1-Pyrroline-5-carboxylate + NAD+ + 2 H2O <=> L-Glutamate + NADH + H+ (R00707, EC 1.2.1.88). Catalysed by 1-pyrroline-5-carboxylate dehydrogenase: pruA.
  2-Oxoglutarate <=> L-Glutamate. L-Glutamate + NAD+ + H2O <=> 2-Oxoglutarate + Ammonia + NADH + H+ (R00243, EC 1.4.1.2). Catalysed by glutamate dehydrogenase: gluD (MS7_0913).
  L-erythro-4-Hydroxyglutamate <=> L-1-Pyrroline-3-hydroxy-5-carboxylate. L-1-Pyrroline-3-hydroxy-5-carboxylate + NAD+ + 2 H2O <=> L-erythro-4-Hydroxyglutamate + NADH + H+ (R04444, EC 1.2.1.88). Catalysed by 1-pyrroline-5-carboxylate dehydrogenase: pruA.
  L-erythro-4-Hydroxyglutamate <=> L-1-Pyrroline-3-hydroxy-5-carboxylate. L-1-Pyrroline-3-hydroxy-5-carboxylate + NADP+ + 2 H2O <=> L-erythro-4-Hydroxyglutamate + NADPH + H+ (R04445, EC 1.2.1.88). Catalysed by 1-pyrroline-5-carboxylate dehydrogenase: pruA.
  L-erythro-4-Hydroxyglutamate <=> L-4-Hydroxyglutamate semialdehyde. L-erythro-4-Hydroxyglutamate + NADH + H+ <=> L-4-Hydroxyglutamate semialdehyde + NAD+ + H2O (R05051, EC 1.2.1.88). Catalysed by 1-pyrroline-5-carboxylate dehydrogenase: pruA.
  (4R)-4-Hydroxy-2-oxoglutarate <=> L-erythro-4-Hydroxyglutamate. D-Aspartate + (4R)-4-Hydroxy-2-oxoglutarate <=> Oxaloacetate + L-erythro-4-Hydroxyglutamate (R05053, EC 2.6.1.21). Catalysed by D-alanine transaminase: dat (MS7_1756).
  Pyridoxine <=> Pyridoxine phosphate. ATP + Pyridoxine <=> ADP + Pyridoxine phosphate (R01909, EC 2.7.1.35). Catalysed by pyridoxine kinase: pdxK (MS7_0569).
  Glycine <=> L-2-Amino-3-oxobutanoic acid. Acetyl-CoA + Glycine <=> CoA + L-2-Amino-3-oxobutanoic acid (R00371, EC 2.3.1.29). Catalysed by glycine C-acetyltransferase: MS7_0540.
  Glycine <=> L-Threonine. L-Threonine <=> Glycine + Acetaldehyde (R00751, EC 4.1.2.48). Catalysed by threonine aldolase: MS7_1279.
  Ammonia <=> Carbamoyl phosphate. ATP + Ammonia + HCO3- <=> ADP + Carbamoyl phosphate + H2O (R00150, EC 2.7.2.2). Catalysed by carbamate kinase: MS7_1125, MS7_2637.
  Acetate <=> Acetyl adenylate. ATP + Acetate <=> Diphosphate + Acetyl adenylate (R00316, EC 6.2.1.1). Catalysed by acetyl-CoA synthetase: MS7_1739, MS7_2613.
  Acetyl adenylate <=> Acetyl-CoA. Acetyl adenylate + CoA <=> AMP + Acetyl-CoA (R00236, EC 6.2.1.1). Catalysed by acetyl-CoA synthetase: MS7_1739, MS7_2613.
  Acetaldehyde <=> Acetate. Acetaldehyde + NAD+ + H2O <=> Acetate + NADH + H+ (R00710, EC 1.2.1.3). Catalysed by aldehyde dehydrogenase (NAD+): aldA, MS7_2138.
  (S)-Lactate <=> Lactoyl-CoA. Lactoyl-CoA + Propanoate <=> (S)-Lactate + Propanoyl-CoA (R01449, EC 2.8.3.1). Catalysed by propionate CoA-transferase: MS7_0221.
  (R)-Lactate <=> Methylglyoxal. (R)-Lactate <=> Methylglyoxal + H2O (R09796, EC 4.2.1.130). Catalysed by D-lactate dehydratase / protein deglycase: MS7_0541.
  Pyruvate <=> Acetyl phosphate. Pyruvate + Orthophosphate + Oxygen <=> Acetyl phosphate + Hydrogen peroxide + CO2 (R00207, EC 1.2.3.3). Catalysed by pyruvate oxidase: MS7_2544.
  Acetyl phosphate <=> Acetate. Acetyl phosphate + H2O <=> Acetate + Orthophosphate (R00317, EC 3.6.1.7). Catalysed by acylphosphatase: MS7_1360.
  Pyruvate <=> Acetyl-CoA. Acetyl-CoA + Formate <=> CoA + Pyruvate (R00212, EC 2.3.1.54). Catalysed by formate C-acetyltransferase: pflB (MS7_0211).
  Pyruvate <=> (S)-Lactate. (S)-Lactate + NAD+ <=> Pyruvate + NADH + H+ (R00703, EC 1.1.1.27). Catalysed by L-lactate dehydrogenase: MS7_0227, MS7_2607.
  Pyruvate <=> (R)-Lactate. (R)-Lactate + NAD+ <=> Pyruvate + NADH + H+ (R00704, EC 1.1.1.28). Catalysed by D-lactate dehydrogenase: MS7_2530, MS7_2566.
  Pyruvate <=> L-Cysteine. L-Cysteine + H2O <=> Hydrogen sulfide + Pyruvate + Ammonia (R00782, EC 4.4.1.1, 4.4.1.13). Catalysed by cysteine-S-conjugate beta-lyase: MS7_0348; cystathionine gamma-lyase / homocysteine desulfhydrase: mccB.
  L-Cystine <=> Thiocysteine. L-Cystine + H2O <=> Pyruvate + Ammonia + Thiocysteine (R02408, EC 4.4.1.1, 4.4.1.13). Catalysed by cysteine-S-conjugate beta-lyase: MS7_0348; cystathionine gamma-lyase / homocysteine desulfhydrase: mccB.
  Pyruvate <=> D-Alanine. D-Alanine + 2-Oxoglutarate <=> Pyruvate + D-Glutamate (R01148, EC 2.6.1.21). Catalysed by D-alanine transaminase: dat.
  D-Alanine <=> D-Alanyl-D-alanine. ATP + 2 D-Alanine <=> ADP + Orthophosphate + D-Alanyl-D-alanine (R01150, EC 6.3.2.4). Catalysed by D-alanine-D-alanine ligase: ddl (MS7_2099).
  D-Alanine <=> O-D-Alanyl-poly(ribitol phosphate). ATP + D-Alanine + Poly(ribitol phosphate) <=> AMP + Diphosphate + O-D-Alanyl-poly(ribitol phosphate) (R02718, EC 6.1.1.13). Catalysed by D-alanine--poly(phosphoribitol) ligase subunit 1: dltA (MS7_0887); D-alanine--poly(phosphoribitol) ligase subunit 2: dltC (MS7_0889).
  Pyruvate <=> D-Alanine. D-Amino acid + Pyruvate <=> 2-Oxo acid + D-Alanine (R01344, EC 2.6.1.21). Catalysed by D-alanine transaminase: dat.
  L-Cysteine + [Enzyme]-cysteine <=> [Enzyme]-S-sulfanylcysteine. [Enzyme]-cysteine + L-Cysteine <=> [Enzyme]-S-sulfanylcysteine + L-Alanine (R07460, EC 2.8.1.7). Catalysed by cysteine desulfurase: MS7_1638, MS7_1722.
  Phosphoenolpyruvate <=> Pyruvate. Nucleoside triphosphate + Pyruvate <=> NDP + Phosphoenolpyruvate (R02320, EC 2.7.1.40). Catalysed by pyruvate kinase: pyk.
  Glyoxylate <=> Glycolate. Glycolate + NAD+ <=> Glyoxylate + NADH + H+ (R00717, EC 1.1.1.26). Catalysed by glyoxylate reductase: MS7_0885.

Name of this pathway: Metabolic pathways - Staphylococcus aureus subsp. aureus 11819-97 (CA-MRSA)
KEGG pathway suz01100
